Alanine, aspartate and glutamate metabolism in Leuconostoc mesenteroides subsp. mesenteroides J18
Subsystem of Path2Models BMID000000141927, a genome-scale metabolic model of Leuconostoc mesenteroides subsp. mesenteroides J18. It holds 22 reactions and 20 genes.
The model assigns no subsystems; reactions are grouped by the KEGG pathway of their KEGG reaction, so a group may be only a fragment of its pathway. Arrows are two-way because the pipeline did not curate directions.

- H2O + L-glutamine zwitterion + 5-phosphoribosyl diphosphate ⇌ diphosphate(3-) + 5-phosphonato-D-ribosylaminium(1-) + L-glutamate in the intracellular. 5-phosphoribosylamine:diphosphate phospho-alpha-D-ribosyltransferase (glutamate-amidating) (EC 2.4.2.14), encoded by MI1_03310.
- H2O + 2 ATP + L-glutamine zwitterion + bicarbonate ⇌ 2 H(+) + carbamoyl phosphate(2-) + 2 ADP + L-glutamate + phosphate in the intracellular. hydrogen-carbonate:L-glutamine amido-ligase (ADP-forming, carbamate-phosphorylating) (EC 6.3.5.5), encoded by MI1_05355 or MI1_05360 or MI1_06010 or MI1_06015.
- H(+) + N-carbamoyl-L-aspartate(2-) + phosphate ⇌ carbamoyl phosphate(2-) + L-aspartate(1-) in the intracellular. carbamoyl-phosphate:L-aspartate carbamoyltransferase (EC 2.1.3.2), encoded by MI1_05370.
- H(+) + IMP(2-) + L-aspartate(1-) + GTP ⇌ 2 H(+) + GDP(2-) + N(6)-(1,2-dicarboxylatoethyl)-AMP(4-) + phosphate in the intracellular. IMP:L-aspartate ligase (GDP-forming) (EC 6.3.4.4), encoded by MI1_06470.
- AMP + fumarate(2-) ⇌ N(6)-(1,2-dicarboxylatoethyl)-AMP(4-) in the intracellular. N6-(1,2-dicarboxyethyl)AMP AMP-lyase (fumarate-forming) (EC 4.3.2.2), encoded by MI1_06110.
- NH4(+) + L-aspartate(1-) ⇌ L-asparagine zwitterion + H2O in the intracellular. L-Asparagine amidohydrolase (EC 3.5.1.1, 3.5.1.38, 3.5.5.4), encoded by MI1_03595.
- H(+) + diphosphate(3-) + AMP + L-asparagine zwitterion ⇌ NH4(+) + ATP + L-aspartate(1-) in the intracellular. L-aspartate:ammonia ligase (AMP-forming) (EC 6.3.1.1, 6.3.5.4), encoded by MI1_03595.
- H(+) + diphosphate(3-) + AMP + (N(omega)-L-arginino)succinate(1-) ⇌ L-citrulline zwitterion + ATP + L-aspartate(1-) in the intracellular. L-Citrulline:L-aspartate ligase (AMP-forming) (EC 6.3.4.5), encoded by MI1_06465.
- NH4(+) + fumarate(2-) ⇌ L-aspartate(1-) in the intracellular. L-Aspartate ammonia-lyase (EC 3.5.1.38, 4.3.1.1), encoded by MI1_00635.
- H2O + ATP + L-glutamine zwitterion + L-aspartate(1-) ⇌ H(+) + diphosphate(3-) + AMP + L-asparagine zwitterion + L-glutamate in the intracellular. L-aspartate:L-glutamine amido-ligase (AMP-forming) (EC 6.3.5.4), encoded by MI1_03595 or MI1_03775 or MI1_03780.
- H(+) + 2-oxoglutarate + L-glutamine zwitterion + NADPH ⇌ NADP(+) + 2 L-glutamate in the intracellular. L-Glutamate:NADP+ oxidoreductase (transaminating) (EC 1.4.1.13), encoded by MI1_03775 or MI1_03780.
- H(+) + NADH(2-) + 2-oxoglutarate + L-glutamine zwitterion ⇌ NAD(+) + 2 L-glutamate in the intracellular. L-glutamate:NAD+ oxidoreductase (transaminating) (EC 1.4.1.14), encoded by MI1_03775 or MI1_03780.
- 4-oxobutanoate + L-glutamate ⇌ 4-aminobutanoate + 2-oxoglutarate in the intracellular. 4-aminobutanoate:2-oxoglutarate aminotransferase (EC 2.6.1.19), encoded by MI1_02485.
- 4-oxobutanoate + L-alanine zwitterion ⇌ 4-aminobutanoate + pyruvate in the intracellular. 4-aminobutyrate transaminase (pyruvate dependent) (EC 2.6.1.-, 2.6.1.96), encoded by MI1_02485.
- H2O + NAD(+) + L-glutamate ⇌ H(+) + NADH(2-) + NH4(+) + 2-oxoglutarate in the intracellular. L-glutamate:NAD+ oxidoreductase (deaminating) (EC 1.4.1.2, 1.4.1.3, 1.4.1.4), encoded by MI1_03775 or MI1_03780.
- H2O + NADP(+) + L-glutamate ⇌ H(+) + NH4(+) + 2-oxoglutarate + NADPH in the intracellular. L-Glutamate:NADP+ oxidoreductase (deaminating) (EC 1.4.1.13, 1.4.1.2, 1.4.1.3, 1.4.1.4), encoded by MI1_03775 or MI1_03780.
- H(+) + L-glutamine zwitterion + ADP + phosphate ⇌ NH4(+) + ATP + L-glutamate in the intracellular. L-Glutamate:ammonia ligase (ADP-forming) (EC 6.3.1.2), encoded by MI1_03275.
- L-glutamine zwitterion + beta-D-fructofuranose 6-phosphate(2-) ⇌ 2-ammonio-2-deoxy-D-glucopyranose 6-phosphate(1-) + L-glutamate in the intracellular. L-glutamine:D-fructose-6-phosphate isomerase (deaminating) (EC 2.6.1.16), encoded by MI1_03110 or MI1_01430 or MI1_01510.
- H2O + L-glutamine zwitterion ⇌ NH4(+) + L-glutamate in the intracellular. L-Glutamine amidohydrolase (EC 1.4.1.13, 1.4.7.1, 3.5.1.2, 3.5.1.38, 4.3.3.6, 6.3.5.4, 6.3.5.5), encoded by MI1_03275.
- 2 H(+) + NADH(2-) + succinate(2-) ⇌ 4-oxobutanoate + H2O + NAD(+) in the intracellular. Succinate-semialdehyde:NAD+ oxidoreductase (EC 1.2.1.16, 1.2.1.24), encoded by MI1_02155.
- 2 H(+) + succinate(2-) + NADPH ⇌ 4-oxobutanoate + H2O + NADP(+) in the intracellular. Succinate-semialdehyde:NADP+ oxidoreductase (EC 1.2.1.16, 1.2.1.79), encoded by MI1_02155.
- L-argininium(1+) + fumarate(2-) ⇌ (N(omega)-L-arginino)succinate(1-) in the intracellular. 2-(Nomega-L-arginino)succinate arginine-lyase (fumarate-forming) (EC 4.3.2.1), encoded by MI1_06460.

Genes: MI1_03310, MI1_06110, MI1_06470, MI1_05355, MI1_05360, MI1_06010, MI1_06015, MI1_05370, MI1_03595, MI1_06465, MI1_00635, MI1_06460, MI1_02155, MI1_03775, MI1_03780, MI1_02485, MI1_03275, MI1_03110, MI1_01430, MI1_01510